One subsystem of Path2Models BMID000000140405, a genome-scale metabolic model of Rickettsia bellii (strain RML369-C): 5 reactions and 3 genes.
The model assigns no subsystems; reactions are grouped by the KEGG pathway of their KEGG reaction, so a group may be only a fragment of its pathway. Arrows are two-way because the pipeline did not curate directions.

1. cellobiose glucohydrolase, EC 3.2.1.21
   H2O + cellobiose ⇌ 2 beta-D-glucose  (intracellular)
   Genes: RBE_0182

2. 1,4-beta-D-Glucan glucohydrolase, EC 3.2.1.21
   H2O + Cellulose ⇌ beta-D-glucose + Cellulose  (intracellular)
   Genes: RBE_0182

3. D-Glucoside glucohydrolase, EC 3.2.1.21
   H2O + D-glucoside ⇌ a primary alcohol + alpha-D-glucose  (intracellular)
   Genes: RBE_0182

4. UDP-glucose:NAD+ 6-oxidoreductase, EC 1.1.1.22
   H2O + UDP-D-glucose(2-) + 2 NAD(+) ⇌ 3 H(+) + 2 NADH(2-) + UDP-alpha-D-glucuronate(3-)  (intracellular)
   Genes: RBE_0075 or MetaCyc_GJCY_77_MONOMER

5. beta-D-Glucose 1-phosphate 1,6-phosphomutase, EC 5.4.2.6
   beta-D-glucose 1-phosphate(2-) ⇌ beta-D-glucose 6-phosphate(2-)  (intracellular)

Genes: RBE_0182, RBE_0075, MetaCyc_GJCY_77_MONOMER

Subsystem: Starch and sucrose metabolism